Retinol metabolism in Limosilactobacillus reuteri
Subsystem of Lactobacillus reuteri strain 482_46 (Tjmoutinho/Lactobacillus), a genome-scale metabolic model of Limosilactobacillus reuteri. It holds 4 reactions and 5 genes.
The model file names no subsystems; reactions are grouped by the subsystem or pathway that their identifiers have in BiGG, VMH, KEGG or MetaCyc, so a group may be only a fragment of its pathway.

1. Palmitoyl-CoA:retinol O-acyltransferase, EC 2.3.1.76
   Palmitoyl-CoA + Retinol ⇌ CoA + Retinol palmitate  (cytosol)
   Genes: 1598_._175_._peg_._1778

2. Acyl-CoA:retinol O-acyltransferase, EC 2.3.1.76
   Retinol + Acyl-CoA ⇌ CoA + H+ + Retinyl ester  (cytosol)
   Genes: 1598_._175_._peg_._1778

3. Retinol:NAD+ oxidoreductase, EC 1.1.1.1, 1.1.1.105
   NAD + Retinol ⇌ NADH + H+ + Retinal  (cytosol)
   Genes: 1598_._175_._peg_._1732 or 1598_._175_._peg_._2126 or 1598_._175_._peg_._359 or 1598_._175_._peg_._470

4. Palmitoyl-CoA:retinol O-acyltransferase, EC 2.3.1.76
   Palmitoyl-CoA + 11-cis-Retinol ⇌ CoA + 11-cis-Retinyl palmitate  (cytosol)
   Genes: 1598_._175_._peg_._1778

Genes: 1598_._175_._peg_._1778, 1598_._175_._peg_._1732, 1598_._175_._peg_._2126, 1598_._175_._peg_._359, 1598_._175_._peg_._470